ecModel of iML1515 (NBISweden/workshop_omics_integration): Lipopolysaccharide Biosynthesis / Recycling
Organism: Escherichia coli str. K-12 substr. MG1655
6 reactions and 5 genes.
The model file names no subsystems; reactions are grouped by the subsystem or pathway that their identifiers have in BiGG, VMH, KEGG or MetaCyc, so a group may be only a fragment of its pathway.

1. Glucosyltransferase I (LPS O16 antigen biosynthesis) (O16GLCT1)
   UDPglucose + O-acetyl-rhamanosyl-N-acetylglucosamyl-undecaprenyl diphosphate -> H+ + Glucosyl-O-acetyl-rhamanosyl-N-acetylglucosamyl-undecaprenyl diphosphate + UDP C9H11N2O12P2  (cytosol)
   Genes: wbbK [b2032]
   MetaNetX MNXR102086

2. Enterobacterial common antigen transferase (flippase, cytoplasm to periplasm) (ECAtpp)
   Undecaprenyl-diphospho N-acetylglucosamine-N-acetylmannosaminuronate-N-acetamido-4,6-dideoxy-D-galactose [cytosol] -> Undecaprenyl-diphospho N-acetylglucosamine-N-acetylmannosaminuronate-N-acetamido-4,6-dideoxy-D-galactose [periplasm]
   Genes: wzxE [b3792]
   MetaNetX MNXR97878

3. Glucosyltransferase II (LPS O16 antigen biosynthesis) (O16GLCT2)
   UDPglucose + Galactofuranosyl-glucosyl-O-acetyl-rhamanosyl-N-acetylglucosamyl-undecaprenyl diphosphate -> H+ + O16 antigen undecaprenyl diphosphate + UDP C9H11N2O12P2  (cytosol)
   MetaNetX MNXR102087

4. O16 antigen (flippase, cytoplasm to periplasm) (O16AUNDtpp)
   O16 antigen undecaprenyl diphosphate [cytosol] -> O16 antigen undecaprenyl diphosphate [periplasm]
   Genes: rfbX [b2037]
   MetaNetX MNXR102082

5. Transport (cytoplasm to periplasm) (ULA4Ntppi)
   Undecaprenyl phosphate-4-amino-4-deoxy-L-arabinose [cytosol] -> Undecaprenyl phosphate-4-amino-4-deoxy-L-arabinose [periplasm]
   Genes: arnF [b2258] and arnE [b4544]
   MetaNetX MNXR105114

6. Undecaprenyl phosphate transport (cytoplasm to periplasm) (UDCPPtppi)
   Undecaprenyl phosphate [periplasm] -> Undecaprenyl phosphate [cytosol]
   MetaNetX MNXR105045